Riboflavin metabolism in Brevibacterium linens
Subsystem of KBase model GCF_001606005.1, a genome-scale metabolic model of Brevibacterium linens. It holds 9 reactions and 6 genes.
The model file names no subsystems; reactions are grouped by the subsystem or pathway that their identifiers have in BiGG, VMH, KEGG or MetaCyc, so a group may be only a fragment of its pathway.

reaction | equation | compartment | EC | gene rule | PMID
D-ribulose 5-phosphate formate-lyase (L-3,4-dihydroxybutan-2-one 4-phosphate-forming) | D-Ribulose5-phosphate → Formate + H+ + 3-4-dihydroxy-2-butanone4-phosphate | cytosol | 4.1.99.12 | A2T55_RS16045 and A2T55_RS06855 | -
5-amino-6-(D-ribitylamino)uracil butanedionetransferase | 4--1-D-Ribitylamino-5-aminouracil + 3-4-dihydroxy-2-butanone4-phosphate ⇌ 2 H2O + Phosphate + H+ + 6-7-Dimethyl-8--1-D-ribityllumazine | cytosol | 2.5.1.78 | A2T55_RS16050 | -
6,7-Dimethyl-8-(1-D-ribityl)lumazine:6,7-dimethyl-8-(1-D-ribityl)lumazine 2,3-butanediyltransferase | H+ + 2 6-7-Dimethyl-8--1-D-ribityllumazine → Riboflavin + 4--1-D-Ribitylamino-5-aminouracil | cytosol | 2.5.1.9 | A2T55_RS16040 | -
ATP:riboflavin 5'-phosphotransferase | ATP + Riboflavin ⇌ ADP + FMN + H+ | cytosol | 2.7.1.26 | A2T55_RS11675 | -
ATP:FMN adenylyltransferase | ATP + FMN → PPi + FAD | cytosol | 2.7.7.2 | A2T55_RS11675 | -
GTP 7,8-8,9-dihydrolase (diphosphate-forming) | 3 H2O + GTP → PPi + Formate + 3 H+ + 2,5-Diamino-6-(5'-phosphoribosylamino)-4-pyrimidineone | cytosol | 3.5.4.25 | A2T55_RS16045 and A2T55_RS06855 | -
2,5-Diamino-6-hydroxy-4-(5-phosphoribosylamino)-pyrimidine 2-aminohydrolase | H2O + H+ + 2,5-Diamino-6-(5'-phosphoribosylamino)-4-pyrimidineone → NH3 + 5-Amino-6--5-phosphoribosylaminouracil | cytosol | 3.5.4.26 | A2T55_RS16035 | -
5-amino-6-(5-phosphoribitylamino)uracil:NADP+ 1'-oxidoreductase | NADP + 5-Amino-6--5-phosphoribitylaminouracil ⇌ NADPH + H+ + 5-Amino-6--5-phosphoribosylaminouracil | cytosol | 1.1.1.193 | A2T55_RS16035 | -
pyrimidine phosphatase | H2O + 5-Amino-6--5-phosphoribitylaminouracil → Phosphate + 4--1-D-Ribitylamino-5-aminouracil | cytosol | 3.1.3.-, 3.1.3.104 | - | -